Pathway: O-Antigen repeat unit biosynthesis - Colwellia sp. MT41
KEGG pathway com00542
Organism: Colwellia sp. MT41 (Prokaryotes > Bacteria > other Gammaproteobacteria > Colwellia)
Genes are placed on KEGG's reference pathway by orthology. The organism may not use every step.
Class: Metabolism > Glycan biosynthesis and metabolism

Genes
CMT41_10705: UDP-phosphate N-acetylglucosaminyl 1-phosphate transferase [K02851; EC 2.7.8.33, 2.7.8.35]
